metaCycRxns (SysBioChalmers/RAVEN): staphylopine biosynthesis
Organism: an organism or community that the file does not name
3 reactions.

reaction | equation | compartment | EC | gene rule | PMID
RXN-19818 | L-Histidine <=> D-Histidine | several | 5.1.1.24 | - | -
RXN-19817 | D-Histidine + S-Adenosyl-L-methionine => 5-Methylthioadenosine + (2S)-2-amino-4-{[(1R)-1-carboxy-2-(1H-imidazol-4-yl)ethyl]amino}butanoate + H+ | several | 2.5.1.152 | - | -
RXN-19816 | (2S)-2-amino-4-{[(1R)-1-carboxy-2-(1H-imidazol-4-yl)ethyl]amino}butanoate + NADPH + H+ + Pyruvate => (2S)-2-[(1-carboxyethyl)amino]-3-(D-histidinyl)propanoate + NADP + H2O | several | 1.5.1.52 | - | -